One subsystem of GCF_009874155.1 (pascalaldo/bigg_models_data), a genome-scale metabolic model of an organism or community that the file does not name: 3 reactions and 4 genes.
The model file names no subsystems; reactions are grouped by the subsystem or pathway that their identifiers have in BiGG, VMH, KEGG or MetaCyc, so a group may be only a fragment of its pathway.

- Phosphonoacetaldehyde + H2O + H+ + NAD+ -> NADH + Phosphonoacetate in the cytosol. PHHL2, encoded by CLOINNGCF_009874155_19380.
- H2O + Phosphonoacetate <-> Acetate + 3 H+ + Phosphate in the cytosol. PHHL, no gene assigned.
- H2O + NAD+ + Phosphonate <-> 3 H+ + NADH + Phosphate in the cytosol. PHNO, encoded by CLOINNGCF_009874155_08865 or CLOINNGCF_009874155_08875 or CLOINNGCF_009874155_08880.

Subsystem: Phosphonate and phosphate metabolism